Urea cycle in Helicobacter pylori GAM263BFi
Subsystem of AGORA2 Helicobacter pylori GAM263BFi, a genome-scale metabolic model of Helicobacter pylori GAM263BFi, version 2.01. It holds 5 reactions and 7 genes.
Reactions are grouped by the subsystem they have in other AGORA2 strains.

- L-arginine + H2O -> Ornithine + Urea in the cytoplasm. Arginase (EC 3.5.3.1), encoded by HMPREF1419_RS04440 or WP_025451348.1. Rhea 20572; KEGG R00551; MetaNetX MNXR95945.
- L-arginine + Glycine <-> guanidinoacetic acid + Ornithine in the cytoplasm. Glycine Amidinotransferase, Cytosolic (EC 2.1.4.1), encoded by WP_001956028.1 or HMPREF1419_RS07335. MetaNetX MNXR100312.
- H+ + Ornithine -> CO2 + Putrescine in the cytoplasm. Ornithine Decarboxylase (EC 4.1.1.17), encoded by WP_001955922.1 or HMPREF1419_RS06510. Rhea 22967; KEGG R00670; MetaNetX MNXR102209.
- S-Adenosylmethioninamine + Putrescine -> 5-Methylthioadenosine + H+ + Spermidine in the cytoplasm. Spermidine Synthase (EC 2.5.1.16), encoded by HMPREF1419_RS04550. KEGG R01920; MetaNetX MNXR95860.
- L-Glutamate 5-semialdehyde -> 1-Pyrroline-5-carboxylate + H2O + H+ in the cytoplasm. L-Glutamate 5-Semialdehyde Dehydratase (Spontaneous), no gene assigned. Rhea 28237; KEGG R03314; MetaNetX MNXR99897.

Genes: HMPREF1419_RS04440, WP_025451348.1, WP_001956028.1, HMPREF1419_RS07335, WP_001955922.1, HMPREF1419_RS06510, HMPREF1419_RS04550